A KEGG organism pathway
Organism: Jeongeupia sp. USM3 (Prokaryotes > Bacteria > Betaproteobacteria > Jeongeupia)
Projected from a reference pathway through KEGG orthologs, so not all of it need apply to this organism.
Only part of this genome's gene assignments is listed here.

Reactions
L-Selenocysteine => L-Alanine + Hydrogen selenide. L-Selenocysteine + Reduced acceptor <=> Hydrogen selenide + L-Alanine + Acceptor (R03599, EC 4.4.1.16). Catalysed by cysteine desulfurase / selenocysteine lyase: BJP62_01525.
Selenate => Adenylyl selenate. ATP + Selenate <=> Diphosphate + Adenylyl selenate (R04929, EC 2.7.7.4). Catalysed by sulfate adenylyltransferase subunit 1: BJP62_10505; sulfate adenylyltransferase subunit 2: BJP62_10500.
L-Selenocystathionine => Selenohomocysteine. L-Selenocystathionine + H2O <=> Selenohomocysteine + Ammonia + Pyruvate (R04941, EC 4.4.1.13). Catalysed by cysteine-S-conjugate beta-lyase: BJP62_11955.
Selenohomocysteine => L-Selenomethionine. Selenohomocysteine + 5-Methyltetrahydropteroyltri-L-glutamate <=> L-Selenomethionine + Tetrahydropteroyltri-L-glutamate (R09365, EC 2.1.1.13, 2.1.1.14). Catalysed by 5-methyltetrahydrofolate--homocysteine methyltransferase: BJP62_12265; 5-methyltetrahydropteroyltriglutamate--homocysteine methyltransferase: BJP62_08320.
L-Selenomethionine => Selenomethionyl-tRNA(Met). ATP + L-Selenomethionine + tRNA(Met) <=> AMP + Diphosphate + Selenomethionyl-tRNA(Met) (R04773, EC 6.1.1.10). Catalysed by methionyl-tRNA synthetase: BJP62_00275.
Selenite => Hydrogen selenide. Hydrogen selenide + 3 NADP+ + 3 H2O <=> Selenite + 3 NADPH + 5 H+ (R03596, EC 1.8.1.9). Catalysed by thioredoxin reductase (NADPH): BJP62_02885.
Methylselenic acid => Methaneselenol. 2 NADPH + 2 H+ + Methylselenic acid <=> 2 NADP+ + 2 H2O + Methaneselenol (R09372, EC 1.8.1.9). Catalysed by thioredoxin reductase (NADPH): BJP62_02885.

The pathway described above: Selenocompound metabolism - Jeongeupia sp. USM3
KEGG pathway jeu00450
Class: Metabolism > Metabolism of other amino acids
